Oxidative phosphorylation in Candidatus Nitrososphaera gargensis Ga9.2
Subsystem of AGORA 1.03 Candidatus Nitrososphaera gargensis Ga9.2, a genome-scale metabolic model of Candidatus Nitrososphaera gargensis Ga9.2. It holds 3 reactions and 3 genes.

reaction | equation | compartment | EC | gene rule | PMID
cytochrome-c oxidase (2 protons) | 2 Ferrocytochrome C + 2 H+ + 0.5 O2 => 2 Ferricytochrome c + H2O | cytosol | - | g.238840.CDS.2986 or g.238840.CDS.2881 | -
cytochrome-c oxidase (H+/e- = 2) | 2 Ferrocytochrome C [cytosol] + 6 H+ [cytosol] + 0.5 O2 [cytosol] => 2 Ferricytochrome c [cytosol] + H2O [cytosol] + 4 H+ [extracellular space] | several | 1.9.3.1 | unknown gene and g.238840.CDS.2986 and g.238840.CDS.2881 and unknown gene | -
Inorganic Diphosphatase | H2O + Diphosphate => H+ + 2 phosphate | cytosol | 3.6.1.1 | g.238840.CDS.732 | -